YL45 (AGStecher/OMM12-Resource): flavin biosynthesis III (fungi)
Organism: Turicimonas muris
5 reactions and 3 genes.

- ATP + Riboflavin → H+ + ADP + FMN in the cytosol. ATP:riboflavin 5'-phosphotransferase (EC 2.7.1.26), encoded by QQQ96279_1. KEGG R00549; MetaNetX MNXR103429.
- ATP + FMN ⇌ PPi + FAD in the cytosol. ATP:FMN adenylyltransferase (EC 2.7.7.2), encoded by QQQ96279_1. KEGG R00161; MetaNetX MNXR95501.
- H2O + H+ + 2,5-Diamino-6-(5'-phosphoribosylamino)-4-pyrimidineone → NH3 + 5-Amino-6--5-phosphoribosylaminouracil in the cytosol. 2,5-Diamino-6-hydroxy-4-(5-phosphoribosylamino)-pyrimidine 2-aminohydrolase (EC 3.5.4.26), encoded by QQQ95959_1. KEGG R03459; MetaNetX MNXR97435.
- D-Ribulose5-phosphate → H+ + Formate + 3-4-dihydroxy-2-butanone4-phosphate in the cytosol. D-ribulose 5-phosphate formate-lyase (L-3,4-dihydroxybutan-2-one 4-phosphate-forming) (EC 4.1.99.12), encoded by QQQ96814_1. KEGG R07281; MetaNetX MNXR97178.
- H2O + H+ + 2,5-diamino-6-ribitylamino-4(3H)-pyrimidinone 5'-phosphate → NH3 + 5-Amino-6--5-phosphoribitylaminouracil in the cytosol. 2,5-diamino-6-ribitylamino-4(3H)-pyrimidinone 5'-phosphate deaminase (EC 3.5.4.26), encoded by QQQ95959_1. KEGG R09377; MetaNetX MNXR112805.